One subsystem of Generic genome-scale metabolic model of Homo sapiens (QuantitativeBiology/ai-hackathon-humangem), a genome-scale metabolic model of Homo sapiens: 20 reactions and 41 genes.

reaction | equation | compartment | EC | gene rule | PMID
L-tryptophan,tetrahydrobiopterin:oxygen oxidoreductase(5-hydroxylating) | O2 + tetrahydrobiopterin + tryptophan -> 4alpha-hydroxytetrahydrobiopterin + 5-hydroxy-L-tryptophan | cytosol | 1.14.16.4 | TPH1 or TPH2 | -
5-Hydroxy-L-tryptophan decarboxy-lyase | 5-hydroxy-L-tryptophan + H+ -> CO2 + serotonin | cytosol | 4.1.1.28 | DDC | 11513473
acetyl-CoA:aralkylamine N-acetyltransferase | acetyl-CoA + serotonin -> CoA + H+ + N-acetyl-serotonin | cytosol | 2.3.1.87 | AANAT | -
S-adenosyl-L-homocysteine:N-acetylserotonin O-methyltransferase | N-acetyl-serotonin + SAM -> H+ + melatonin + SAH | cytosol | 2.1.1.4 | ASMT | -
melatonin,NADPH-hemoprotein reductase:oxygen oxidoreductase | 6-hydroxymelatonin + H+ <-> hydroxide + melatonin | cytosol | 1.14.14.1 | CYP1B1 or CYP1A1 or CYP1A2 | 12044950
hydroxide to melatonin radical conversion | hydroxide + melatonin <-> melatonin radical | cytosol | - | - | 12044950
cyclic-3-hydroxymelatonin hydrolysis | cyclic-3-hydroxymelatonin + H2O <-> hydroxide + melatonin radical | cytosol | - | - | 12044950
melatonin:oxygen 2,3-dioxygenase (indole-decyclizing) | melatonin + O2 -> formyl-N-acetyl-5-methoxykynurenamine | cytosol | 1.13.11.52 | IDO1 or IDO2 | 12044950, 12044950
formyl-N-acetyl-5-methoxykynurenamine decarboxylation | 2 formyl-N-acetyl-5-methoxykynurenamine + H2O2 -> CO2 + formate + H+ + 2 N-acetyl-5-methoxykynuramine | cytosol | - | - | 12044950
Pictet-Spengler condensation of serotonin with formaldehyde | formaldehyde + serotonin -> 6-hydroxy-1,2,3,4-tetrahydro-beta-carboline + H2O | cytosol | - | - | 8891913
S-Adenosyl-L-methionine:amine N-methyltransferase | SAM + serotonin -> H+ + N-methylserotonin + SAH | cytosol | 2.1.1.49 | INMT | -
S-Adenosyl-L-methionine:amine N-methyltransferase | N-methylserotonin + SAM <-> bufotenine + 2 H+ + SAH | cytosol | 2.1.1.49 | INMT | -
5-hydroxytryptamine:oxygen 2,3-dioxygenase (indole-decyclizing) | O2 + serotonin -> formyl-5-hydroxykynurenamine | cytosol | 1.13.11.52 | IDO1 or IDO2 | -
5-Hydroxytryptamine:oxygen oxidoreductase(deaminating)(flavin-containing) | H2O + O2 + serotonin -> 5-hydroxyindoleacetaldehyde + H+ + H2O2 + NH3 | cytosol | 1.4.3.4 | MAOB or MAOA | -
5-Hydroxyindoleacetaldehyde:NAD+ oxidoreductase | 5-hydroxyindoleacetaldehyde + H2O + NAD+ -> 5-hydroxyindoleacetate + 2 H+ + NADH | cytosol | 1.2.1.3 | ALDH3A2 or ALDH2 or ALDH1B1 or ALDH9A1 or ALDH7A1 | 8155713, 8605195
S-Adenosyl-L-methionine:N-acetylserotonin O-methyltransferase | 5-hydroxyindoleacetate + SAM -> 5-methoxyindoleacetate + H+ + SAH | cytosol | 2.1.1.4 | ASMT | -
5-hydroxyindoleacetaldehyde:oxygen oxidoreductase | 5-hydroxyindoleacetaldehyde + H2O + O2 -> 5-hydroxyindoleacetate + H+ + H2O2 | cytosol | 1.2.3.1 | AOX1 | 11569919, 16143537
alcohol dehydrogenase (5-hydroxyindoleacetaldehyde) | 5-hydroxyindoleacetaldehyde + H+ + NADPH <-> 5-hydroxytryptophol + NADP+ | cytosol | 1.1.1.1 | ADHFE1 or ADH6 or ADH1A or ADH7 or ADH1B or ADH5 or ADH4 or ADH1C | 10336614, 10336614, 10336614
catechol O-methyltransferase (5-hydroxytryptophol) | 5-hydroxytryptophol + SAM -> 5-methoxytryptophol + H+ + SAH | cytosol | 2.1.1.6 | COMT or LRRC51 | 7743212, 11821057
6-hydroxymelatonin-sulfate to 6-hydroxymelatonin conversion | 6-hydroxymelatonin-sulfate + H+ <-> 6-hydroxymelatonin + sulfite | cytosol | 2.8.2.- | NDST1 or CHST10 or SULT4A1 or CHST5 or NDST4 or CHST7 or HS2ST1 or CHST9 or SULT1B1 or GAL3ST4 or SULT1C2 or SULT1A3 | -

Subsystem: Serotonin and melatonin biosynthesis